One subsystem of CL_bin_17_pep (JianfengLiu1/Biohydrogen_GEMs_iMeta), a genome-scale metabolic model of an organism or community that the file does not name: 28 reactions.
The model file names no subsystems; reactions are grouped by the subsystem or pathway that their identifiers have in BiGG, VMH, KEGG or MetaCyc, so a group may be only a fragment of its pathway.

reaction | equation | compartment | EC | gene rule | PMID
H2O transport via diffusion (extracellular to periplasm) | H2O [extracellular space] <-> H2O [periplasm] | several | - | none (spontaneous) | -
Methanol transport via diffusion (extracellular to periplasm) | Methanol [extracellular space] <-> Methanol [periplasm] | several | - | none (spontaneous) | -
Ammonia transport via diffusion (extracellular to periplasm) | Ammonium [extracellular space] <-> Ammonium [periplasm] | several | - | none (spontaneous) | -
Oxygen transport via diffusion (extracellular to periplasm) | O2 [extracellular space] <-> O2 [periplasm] | several | - | none (spontaneous) | -
Boundary reactions, extracellular space, both ways: L-alanine-D-glutamate-meso-2,6-diaminoheptanedioate-D-alanine; 2-Aminoethylphosphonate; N-Acetyl-D-glucosamine(anhydrous)N-Acetylmuramic acid; Cadmium; Choline; Co2+; D-Alanine; Dimethyl sulfoxide; Dimethyl sulfide; Glycerophosphoglycerol; L-Glutamine; Glycine betaine; Glycerol 3-phosphate; Glycine; Potassium; L-Leucine; Manganese; Nitrite; Phosphoenolpyruvate; Phosphate; Putrescine; Thiamin; L-Threonine; Zinc.

Subsystem: Transport, Outer Membrane Porin